AGORA2 Escherichia coli KTE172: NAD metabolism
Organism: Escherichia coli KTE172
18 reactions and 17 genes.

- L-aspartate + H2O + O2 -> Hydrogen peroxide + Ammonium + Oxaloacetate in the cytosol. L-aspartate oxidase (EC 1.4.3.16), encoded by G434_RS15670. MetaNetX MNXR81763.
- L-aspartate + Fumarate -> H+ + Iminoaspartate + Succinate in the cytosol. L-aspartate oxidase (EC 1.4.3.16), no gene assigned.
- Dihydroxyacetone phosphate + Iminoaspartate -> 2 H2O + phosphate + quinolinate(2-) in the cytosol. quinolinate synthase (EC 4.1.99.-), encoded by 1279005.3.4673.peg. MetaNetX MNXR84092.
- 2 H+ + 5-Phospho-alpha-D-ribose 1-diphosphate + quinolinate(2-) -> CO2 + Nicotinate D-ribonucleotide + Diphosphate in the cytosol. Nicotinate-Nucleotide Diphosphorylase (Carboxylating) (EC 2.4.2.19), encoded by 1279005.3.3943.peg. Rhea 12736; KEGG R03348; MetaNetX MNXR101980.
- ATP + H+ + Nicotinate D-ribonucleotide -> Deamino-NAD+ + Diphosphate in the cytosol. Nicotinate-Nucleotide Adenylyltransferase (EC 2.7.7.1, 2.7.7.18), encoded by 1279005.3.4568_4.peg. Rhea 22863; KEGG R03005; MetaNetX MNXR101978.
- ATP + Deamino-NAD+ + Ammonium -> AMP + H+ + NAD+ + Diphosphate in the cytosol. NAD synthase (nh3) (EC 6.3.1.5, 6.3.5.1), encoded by 1279005.3.808.peg. Rhea 21191; KEGG R00189; MetaNetX MNXR101897.
- 5,6-Dimethylbenzimidazole + Nicotinate D-ribonucleotide -> N1-(5-Phospho-alpha-D-ribosyl)-5,6-dimethylbenzimidazole + H+ + Nicotinate in the cytosol. Nicotinate-nucleotide dimethylbenzimidazole phosphoribosyltransferase (EC 2.4.2.21), encoded by G434_RS18825. MetaNetX MNXR3837.
- H+ + Nicotinate + 5-Phospho-alpha-D-ribose 1-diphosphate -> Nicotinate D-ribonucleotide + Diphosphate in the cytosol. NAPRTase (EC 2.4.2.11), encoded by G434_RS01165. MetaNetX MNXR101910.
- H2O + Nicotinate D-ribonucleotide -> Nicotinate D-ribonucleoside + phosphate in the cytosol. Nicotinate D-Ribonucleotide Phosphohydrolase (EC 3.1.3.-, 3.1.3.5), encoded by G434_RS03595 or G434_RS08565. Rhea 30938; KEGG R03346; MetaNetX MNXR102027.
- H+ + Nicotinate + alpha-D-Ribose 1-phosphate <-> Nicotinate D-ribonucleoside + phosphate in the cytosol. nucleotide phosphatase (EC 2.4.2.1), encoded by G434_RS06200. MetaNetX MNXR3856.
- L-aspartate + O2 -> Hydrogen peroxide + H+ + Iminoaspartate in the cytosol. L-aspartate oxidase (EC 1.4.3.16), encoded by 1279005.3.1786.peg. MetaNetX MNXR81767.
- ATP + NAD+ -> ADP + H+ + NADP+ in the cytosol. NAD Kinase (EC 2.7.1.23), encoded by G434_RS15475. Rhea 18632; KEGG R00104; MetaNetX MNXR101882.
- dTTP + NAD+ -> dTDP + H+ + NADP+ in the cytosol. NAD kinase (dTTP) (EC 2.7.1.23), encoded by G434_RS15475. MetaNetX MNXR94325.
- ATP + H+ + NMN -> NAD+ + Diphosphate in the cytosol. nicotinamide-nucleotide adenylyltransferase (EC 2.7.7.1, 2.7.7.18), encoded by G434_RS06170. Rhea 21363; KEGG R00137; MetaNetX MNXR95841.
- ADP + H+ + NMN -> ATP + N-Ribosylnicotinamide in the cytosol. NMN phosphatase (EC 3.1.3.2), encoded by G434_RS06170. MetaNetX MNXR4644.
- phosphate + N-Ribosylnicotinamide <-> H+ + Nicotinamide + alpha-D-Ribose 1-phosphate in the cytosol. Purine-Nucleoside Phosphorylase (EC 2.4.2.-, 2.4.2.1), encoded by G434_RS06200. KEGG R02294; MetaNetX MNXR103048.
- H2O + Nicotinamide -> Nicotinate + Ammonium in the cytosol. nicotinamidase (EC 3.5.1.19), encoded by G434_RS20265. MetaNetX MNXR83458.
- NAD+ + NADPH <-> NADH + NADP+ in the cytosol. NAD(P) transhydrogenase (B-specific) (EC 1.6.1.1), encoded by G434_RS08460 or G434_RS21095 or G434_RS21100. MetaNetX MNXR3771.